One subsystem of Burkholderia.gladioli_8_model (LanCong07/maize), a genome-scale metabolic model of Burkholderia gladioli: 3 reactions.
The model file names no subsystems; reactions are grouped by the subsystem or pathway that their identifiers have in BiGG, VMH, KEGG or MetaCyc, so a group may be only a fragment of its pathway.

Boundary reactions, extracellular space, leaves the system: Acetamide.

Boundary reactions, cytosol, leaves the system: 4-methylphenol.

Boundary reactions, extracellular space, both ways: Thiamin.

Subsystem: Transport of unknown mechanism